GSMM_BcAH187_C3 (1) (jplfaria/play): Phosphate and sulfur
Organism: an organism or community that the file does not name
8 reactions and 2 genes.
The model file names no subsystems; reactions are grouped by the subsystem or pathway that their identifiers have in BiGG, VMH, KEGG or MetaCyc, so a group may be only a fragment of its pathway.

1. FMN dependent monooxygenase  ethanesulfonate
   O2 + Ethanesulfonate + Flavin mononucleotide reduced => Acetaldehyde + FMN + H+ + H2O + Sulfite  (cytosol)
   Genes: G_WP_000422270_1

2. Sulfite reductase  NADPH2, EC 1.8.1.2
   4 H+ + 3 NADPH + Sulfite => 3 H2O + Hydrogen sulfide + 3 NADP+  (cytosol)
   Genes: G_WP_000359061_1

3. FmnRD dependent monooxygenase  methanesulfonate
   Methanesulfonate + O2 + Flavin mononucleotide reduced => Formaldehyde + FMN + H+ + H2O + Sulfite  (cytosol)
   Genes: G_WP_000422270_1

4. FMN dependent monooxygenase  butanesulfonate
   O2 + Butanesulfonate + Flavin mononucleotide reduced => Butanal + FMN + H+ + H2O + Sulfite  (cytosol)
   Genes: G_WP_000422270_1

5. FMN dependent monooxygenase  hexanesulfonate
   O2 + Flavin mononucleotide reduced + Hexanesulfonate => FMN + H+ + H2O + Sulfite + Hexanal  (cytosol)
   Genes: G_WP_000422270_1

6. FMN dependent monooxygenase  taurine
   O2 + Taurine + Flavin mononucleotide reduced => FMN + H+ + H2O + Sulfite + Aminoacetaldehyde  (cytosol)
   Genes: G_WP_000422270_1

7. FMN dependent monooxygenase  sulfoacetate
   O2 + Flavin mononucleotide reduced + Sulfoacetate => FMN + Glyoxylate + H+ + H2O + Sulfite  (cytosol)
   Genes: G_WP_000422270_1

8. FMN dependent monooxygenase  isethionate
   O2 + Flavin mononucleotide reduced + Isethionate => FMN + Glycolaldehyde + H+ + H2O + Sulfite  (cytosol)
   Genes: G_WP_000422270_1